# O-Antigen nucleotide sugar biosynthesis - Xanthomonas citri subsp. citri UI6
KEGG pathway xcj00541
Organism: Xanthomonas citri subsp. citri UI6 (Prokaryotes > Bacteria > other Gammaproteobacteria > Xanthomonas)
Derived from the reference map by orthology, which does not show that the pathway is active here.
Class: Metabolism > Glycan biosynthesis and metabolism

CMP-KDO biosynthesis, ribulose-5P => CMP-KDO (module M00063, complete in this genome):
Step 1: D-Ribulose 5-phosphate <=> D-Arabinose 5-phosphate. D-Arabinose 5-phosphate <=> D-Ribulose 5-phosphate (R01530, EC 5.3.1.13). Catalysed by arabinose-5-phosphate isomerase: J158_03131.
Step 2: D-Arabinose 5-phosphate => 3-Deoxy-D-manno-octulosonate 8-phosphate. 3-Deoxy-D-manno-octulosonate 8-phosphate + Orthophosphate <=> Phosphoenolpyruvate + D-Arabinose 5-phosphate + H2O (R03254, EC 2.5.1.55). Catalysed by 2-dehydro-3-deoxyphosphooctonate aldolase (KDO 8-P synthase): J158_01859.
Step 3: 3-Deoxy-D-manno-octulosonate 8-phosphate => 3-Deoxy-D-manno-octulosonate. 3-Deoxy-D-manno-octulosonate 8-phosphate + H2O <=> 3-Deoxy-D-manno-octulosonate + Orthophosphate (R03350, EC 3.1.3.45). Catalysed by 3-deoxy-D-manno-octulosonate 8-phosphate phosphatase (KDO 8-P phosphatase): J158_03132.
Step 4: 3-Deoxy-D-manno-octulosonate => CMP-3-deoxy-D-manno-octulosonate. CTP + 3-Deoxy-D-manno-octulosonate <=> Diphosphate + CMP-3-deoxy-D-manno-octulosonate (R03351, EC 2.7.7.38). Catalysed by 3-deoxy-manno-octulosonate cytidylyltransferase (CMP-KDO synthetase): J158_02238.

dTDP-L-Rha biosynthesis, Glc-1P => dTDP-L-Rha (module M00793, complete in this genome):
Step 1: D-Glucose 1-phosphate => dTDP-glucose. dTTP + D-Glucose 1-phosphate <=> Diphosphate + dTDP-glucose (R02328, EC 2.7.7.24). Catalysed by glucose-1-phosphate thymidylyltransferase: J158_03745.
Step 2: dTDP-glucose => dTDP-4-oxo-6-deoxy-D-glucose. dTDP-glucose <=> dTDP-4-oxo-6-deoxy-D-glucose + H2O (R06513, EC 4.2.1.46). Catalysed by dTDP-glucose 4,6-dehydratase: J158_03746.
Step 3: dTDP-4-oxo-6-deoxy-D-glucose <=> dTDP-4-dehydro-beta-L-rhamnose (R06514, EC 5.1.3.13). Catalysed by dTDP-4-dehydrorhamnose 3,5-epimerase: J158_03744.
Step 4: dTDP-4-dehydro-beta-L-rhamnose => dTDP-L-rhamnose. dTDP-L-rhamnose + NADP+ <=> dTDP-4-dehydro-beta-L-rhamnose + NADPH + H+ (R02777, EC 1.1.1.133). Catalysed by dTDP-4-dehydrorhamnose reductase: J158_03743.

UDP-GalNAcA biosynthesis, UDP-GlcNAc => UDP-GalNAcA (module M01036, partly present):
Step 1: UDP-N-acetyl-alpha-D-glucosamine => UDP-N-acetyl-2-amino-2-deoxy-D-glucuronate. UDP-N-acetyl-alpha-D-glucosamine + 2 NAD+ + H2O <=> UDP-N-acetyl-2-amino-2-deoxy-D-glucuronate + 2 NADH + 2 H+ (R00421, EC 1.1.1.136). Catalysed by UDP-N-acetyl-D-glucosamine/UDP-N-acetyl-D-galactosamine dehydrogenase: J158_02254.
Step 2: UDP-N-acetyl-2-amino-2-deoxy-D-glucuronate <=> UDP-N-acetyl-D-galactosaminuronic acid. Reaction R08706. No gene is listed for this step.
Step 3: From the substrate of step 1: UDP-N-acetyl-alpha-D-glucosamine => UDP-N-acetyl-D-galactosamine. Reaction R00418. No gene is listed for this step.
Step 4: UDP-N-acetyl-D-galactosamine => UDP-N-acetyl-D-galactosaminuronic acid. UDP-N-acetyl-D-galactosamine + 2 NAD+ + H2O <=> UDP-N-acetyl-D-galactosaminuronic acid + 2 NADH + 2 H+ (R06894, EC 1.1.1.-). Catalysed by UDP-N-acetyl-D-glucosamine/UDP-N-acetyl-D-galactosamine dehydrogenase: J158_02254.

Further reactions:
* UDP-glucose => UDP-glucuronate. UDP-glucose + H2O + 2 NAD+ <=> UDP-glucuronate + 2 NADH + 2 H+ (R00286, EC 1.1.1.22). Catalysed by UDPglucose 6-dehydrogenase: J158_01700, J158_03742.
* UDP-N-acetyl-alpha-D-glucosamine <=> UDP-N-acetyl-D-mannosamine (R00420, EC 5.1.3.14). Catalysed by UDP-N-acetylglucosamine 2-epimerase (non-hydrolysing): J158_00154.
* D-Mannose 1-phosphate <=> GDP-mannose. GTP + D-Mannose 1-phosphate <=> Diphosphate + GDP-mannose (R00885, EC 2.7.7.13). Catalysed by mannose-1-phosphate guanylyltransferase / mannose-6-phosphate isomerase: J158_03741.
* D-Glucose 1-phosphate <=> UDP-glucose. UTP + D-Glucose 1-phosphate <=> Diphosphate + UDP-glucose (R00289, EC 2.7.7.9). Catalysed by UTP--glucose-1-phosphate uridylyltransferase: J158_02454.
* N-Acetyl-alpha-D-glucosamine 1-phosphate => UDP-N-acetyl-alpha-D-glucosamine. UTP + N-Acetyl-alpha-D-glucosamine 1-phosphate <=> Diphosphate + UDP-N-acetyl-alpha-D-glucosamine (R00416, EC 2.7.7.23). Catalysed by bifunctional UDP-N-acetylglucosamine pyrophosphorylase / glucosamine-1-phosphate N-acetyltransferase: J158_03806.

Modules complete in this genome:
* CMP-KDO biosynthesis, ribulose-5P => CMP-KDO (M00063)
* dTDP-L-Rha biosynthesis, Glc-1P => dTDP-L-Rha (M00793)
